Pathway: Metabolic pathways - Hippocampus comes (tiger tail seahorse) (part 10 of 13)
KEGG pathway hcq01100
Organism: Hippocampus comes (tiger tail seahorse) (Eukaryotes > Animals > Fishes > other Teleostei)
Genes are placed on KEGG's reference pathway by orthology. The organism may not use every step.

## Further reactions
  Thymidine <=> dTMP. dTMP + H2O <=> Thymidine + Orthophosphate (R01569, EC 3.1.3.5, 3.1.3.89). Catalysed by 5'-nucleotidase: nt5m, nt5c2l1, 109523348; 5'-deoxynucleotidase: hddc2; 5'-nucleotidase: nt5e.
  iGb4-Cer + UDP-N-acetyl-D-galactosamine <=> (Gal)2 (GalNAc)2 (Glc)1 (Cer)1. UDP-N-acetyl-D-galactosamine + iGb4-Cer <=> UDP + G02977 (R11322, EC 2.4.1.88). Catalysed by globoside alpha-N-acetylgalactosaminyltransferase: 109522118.
  Thomsen-Friedenreich antigen <=> Sialyl T antigen. CMP-N-acetylneuraminate + Thomsen-Friedenreich antigen <=> CMP + Sialyl T antigen (R05913, EC 2.4.3.4). Catalysed by beta-galactoside alpha-2,3-sialyltransferase (sialyltransferase 4A): 109508289; beta-galactoside alpha-2,3-sialyltransferase (sialyltransferase 4B): st3gal2 (109526828).
  Sialyl T antigen <=> (Gal)1 (GalNAc)1 (Neu5Ac)2 (Ser/Thr)1. CMP-N-acetylneuraminate + Sialyl T antigen <=> CMP + G00027 (R05914, EC 2.4.3.3, 2.4.3.7). Catalysed by N-acetylgalactosaminide alpha-2,6-sialyltransferase (sialyltransferase 7C): st6galnac3 (109516873); N-acetylgalactosaminide alpha-2,6-sialyltransferase (sialyltransferase 7D): st6galnac4 (109517192); alpha-N-acetylgalactosaminide alpha-2,6-sialyltransferase (sialyltransferase 7B): st6galnac (109518603).
  (GalNAc)1 (GlcNAc)1 (Ser/Thr)1 <=> (Gal)1 (GalNAc)1 (GlcNAc)1 (Ser/Thr)1. UDP-D-galactose + G00031 <=> UDP + G00032 (R07628, EC 2.4.1.-). Catalysed by beta-1,4-galactosyltransferase 5: b4galt5.
  Biotin <=> Biotinyl-5'-AMP. ATP + Biotin <=> Diphosphate + Biotinyl-5'-AMP (R01074, EC 6.3.4.10, 6.3.4.11, 6.3.4.15, 6.3.4.9). Catalysed by biotin---protein ligase: hlcs (109519595).
  Biotinyl-5'-AMP <=> Holo-[carboxylase]. Biotinyl-5'-AMP + Apo-[carboxylase] <=> AMP + Holo-[carboxylase] (R05145, EC 6.3.4.10, 6.3.4.11, 6.3.4.15, 6.3.4.9). Catalysed by biotin---protein ligase: hlcs.
  HCO3- <=> CO2. HCO3- + H+ <=> CO2 + H2O (R10092, EC 4.2.1.1). Catalysed by carbonic anhydrase: ca6 (109511787), ca8 (109515531), ca12 (109519434), ca7 (109519645), ca14 (109522785), ca5a (109530405); carbonic anhydrase 2: cahz (109524176), 109524719; carbonic anhydrase 4: 109514515, 109523972, 109523996, ca4a (109531136), ca4c (109532039).
  Starch <=> alpha-D-Glucose. Starch + H2O <=> D-Glucose + Starch (R01790, EC 3.2.1.3). Catalysed by maltase-glucoamylase: si.
  Starch <=> Dextrin. Starch <=> Dextrin + Maltose (R02112, EC 3.2.1.1). Catalysed by alpha-amylase: 109507468.
  Maltodextrin <=> Maltose. Maltodextrin + H2O <=> Maltose (R11262, EC 3.2.1.1). Catalysed by alpha-amylase: 109507468.
  Maltose <=> D-Glucose. Maltose + H2O <=> 2 D-Glucose (R00028, EC 3.2.1.20). Catalysed by maltase-glucoamylase: si; lysosomal alpha-glucosidase: gaa2, gaa; neutral alpha-glucosidase C: ganc.
  S-Adenosyl-L-homocysteine <=> S-Adenosyl-L-methionine. S-Adenosyl-L-methionine + Glycine <=> S-Adenosyl-L-homocysteine + Sarcosine (R00367, EC 2.1.1.20). Catalysed by glycine N-methyltransferase: gnmt (109530231).
  6-Pyruvoyltetrahydropterin <=> 6-Lactoyl-5,6,7,8-tetrahydropterin. 6-Lactoyl-5,6,7,8-tetrahydropterin + NADP+ <=> 6-Pyruvoyltetrahydropterin + NADPH + H+ (R04285, EC 1.1.1.21). Catalysed by aldehyde reductase: akr1b1.2.
  6-Lactoyl-5,6,7,8-tetrahydropterin <=> Tetrahydrobiopterin. Tetrahydrobiopterin + NADP+ <=> 6-Lactoyl-5,6,7,8-tetrahydropterin + NADPH + H+ (R01813, EC 1.1.1.153). Catalysed by sepiapterin reductase: sprb, spra.
  Tetrahydrobiopterin <=> Dihydrobiopterin. Dihydrobiopterin + NADH + H+ <=> Tetrahydrobiopterin + NAD+ (R01793, EC 1.5.1.34). Catalysed by dihydropteridine reductase: qdpra (109526273).
  7,8-Dihydrobiopterin <=> Sepiapterin. 7,8-Dihydrobiopterin + NADP+ <=> Sepiapterin + NADPH + H+ (R02975, EC 1.1.1.153). Catalysed by sepiapterin reductase: sprb, spra.
  Tetrahydrobiopterin <=> Dihydrobiopterin. Dihydrobiopterin + NADPH + H+ <=> Tetrahydrobiopterin + NADP+ (R01794, EC 1.5.1.34). Catalysed by dihydropteridine reductase: qdpra.
  Tetrahydrobiopterin <=> 4a-Hydroxytetrahydrobiopterin. L-Phenylalanine + Tetrahydrobiopterin + Oxygen <=> L-Tyrosine + 4a-Hydroxytetrahydrobiopterin (R07211, EC 1.14.16.1). Catalysed by phenylalanine-4-hydroxylase: pah.
  4a-Hydroxytetrahydrobiopterin <=> Dihydrobiopterin. 4a-Hydroxytetrahydrobiopterin <=> Dihydrobiopterin + H2O (R04734, EC 4.2.1.96). Catalysed by 4a-hydroxytetrahydrobiopterin dehydratase: pcbd2 (109517593), pcbd1 (109523167).
  Tetrahydrobiopterin <=> 4a-Hydroxytetrahydrobiopterin. L-Tyrosine + Tetrahydrobiopterin + Oxygen <=> 3,4-Dihydroxy-L-phenylalanine + 4a-Hydroxytetrahydrobiopterin (R07212, EC 1.14.16.2). Catalysed by tyrosine 3-monooxygenase: th2, th.
  Tetrahydrobiopterin <=> 4a-Hydroxytetrahydrobiopterin. L-Tryptophan + Tetrahydrobiopterin + Oxygen <=> 5-Hydroxy-L-tryptophan + 4a-Hydroxytetrahydrobiopterin (R07213, EC 1.14.16.4). Catalysed by tryptophan 5-monooxygenase: tph1a, tph2, 109529786.
  Tetrahydrobiopterin <=> 6-(1'-Hydroxy-2'-oxopropyl)-tetrahydropterin. Tetrahydrobiopterin + NADP+ <=> 6-(1'-Hydroxy-2'-oxopropyl)-tetrahydropterin + NADPH + H+ (R11764, EC 1.1.1.21). Catalysed by aldehyde reductase: akr1b1.2.
  6-(1'-Hydroxy-2'-oxopropyl)-tetrahydropterin <=> 6-Pyruvoyltetrahydropterin. 6-(1'-Hydroxy-2'-oxopropyl)-tetrahydropterin + NADP+ <=> 6-Pyruvoyltetrahydropterin + NADPH + H+ (R11763, EC 1.1.1.153). Catalysed by sepiapterin reductase: sprb, spra.
  Tetrahydrobiopterin <=> 7,8-Dihydrobiopterin. Tetrahydrobiopterin + NADP+ <=> 7,8-Dihydrobiopterin + NADPH + H+ (R11765, EC 1.5.1.3). Catalysed by dihydrofolate reductase: dhfr, 109530461.
  Naringenin <=> Naringenin 7-O-beta-D-glucoside. Naringenin 7-O-beta-D-glucoside + H2O <=> Naringenin + beta-D-Glucose (R13081, EC 3.2.1.21). Catalysed by beta-glucosidase: gba3.
  N-Acetylneuraminate <=> N-Acetyl-D-mannosamine. N-Acetylneuraminate <=> N-Acetyl-D-mannosamine + Pyruvate (R01811, EC 4.1.3.3). Catalysed by N-acetylneuraminate lyase: npl (109529735).
  Tyramine <=> 4-Hydroxyphenylacetaldehyde. Tyramine + H2O + Oxygen <=> 4-Hydroxyphenylacetaldehyde + Ammonia + Hydrogen peroxide (R02382, EC 1.4.3.21, 1.4.3.4). Catalysed by monoamine oxidase: maoa; primary-amine oxidase: aoc2.
  Very-long-chain acyl-CoA <=> Very-long-chain trans-2,3-dehydroacyl-CoA. Very-long-chain acyl-CoA + NADP+ <=> Very-long-chain trans-2,3-dehydroacyl-CoA + NADPH + H+ (R10828, EC 1.3.1.93). Catalysed by very-long-chain enoyl-CoA reductase: tecra (109521419), tecrb (109527436).
  1,3-Diaminopropane <=> 3-Aminopropanal. 1,3-Diaminopropane + Oxygen + H2O <=> 3-Aminopropanal + Ammonia + Hydrogen peroxide (R03139, EC 1.4.3.21). Catalysed by primary-amine oxidase: aoc2.
  (S)-4-Hydroxymandelonitrile <=> Dhurrin. Dhurrin + H2O <=> (S)-4-Hydroxymandelonitrile + beta-D-Glucose (R10035, EC 3.2.1.21). Catalysed by beta-glucosidase: gba3.
  Sphinganine <=> Sphinganine 1-phosphate. ATP + Sphinganine <=> ADP + Sphinganine 1-phosphate (R02976, EC 2.7.1.91). Catalysed by sphingosine kinase: 109514836, sphk2, sphk1.
  Sphinganine 1-phosphate <=> Ethanolamine phosphate. Sphinganine 1-phosphate <=> Ethanolamine phosphate + Hexadecanal (R02464, EC 4.1.2.27). Catalysed by sphinganine-1-phosphate aldolase: sgpl1.
  Ethanolamine phosphate <=> Acetaldehyde. Ethanolamine phosphate + H2O <=> Acetaldehyde + Ammonia + Orthophosphate (R00748, EC 4.2.3.2). Catalysed by ethanolamine-phosphate phospho-lyase: etnppl (109507021).
  Sphinganine <=> Dihydroceramide. Dihydroceramide + H2O <=> Fatty acid + Sphinganine (R06518, EC 3.5.1.23). Catalysed by dihydroceramidase: acer3 (109531182); acid ceramidase: asah1b; neutral ceramidase: asah2.
  Sphinganine <=> Sphinganine 1-phosphate. Sphinganine 1-phosphate + H2O <=> Sphinganine + Orthophosphate (R06520, EC 3.1.3.4). Catalysed by phospholipid phosphatase: ppap2d, 109517454, 109520568, 109527461, 109527489, plpp1a, plpp3, plpp2b; sphingosine-1-phosphate phosphatase 1: 109520744, 109524863; sphingosine-1-phosphate phosphotase 2: sgpp2 (109510750).
  Phytosphingosine <=> Phytoceramide. Phytoceramide + H2O <=> Fatty acid + Phytosphingosine (R06528, EC 3.5.1.23). Catalysed by acid ceramidase: asah1b; neutral ceramidase: asah2.
  N-Acylsphingosine <=> Ceramide 1-phosphate. ATP + N-Acylsphingosine <=> ADP + Ceramide 1-phosphate (R01495, EC 2.7.1.138). Catalysed by ceramide kinase: cerk (109520134), 109522963, 109528422.
  N-Acylsphingosine <=> Sphingosine. Acyl-CoA + Sphingosine <=> CoA + N-Acylsphingosine (R01496, EC 2.3.1.291, 2.3.1.297, 2.3.1.298, 2.3.1.299). Catalysed by sphingoid base N-stearoyltransferase: cers1; sphingoid base N-palmitoyltransferase: cers5, cers6, 109528680; very-long-chain ceramide synthase: 109513140, cers4a, cers2b, 109527159; very-long-chain ceramide synthase / ultra-long-chain ceramide synthase: cers3b.
  Sphingosine <=> Psychosine. UDP-alpha-D-galactose + Sphingosine <=> UDP + Psychosine (R01928, EC 2.4.1.47). Catalysed by ceramide galactosyltransferase: ugt8.
  Sphingosine <=> Sphingosine 1-phosphate. Sphingosine 1-phosphate + H2O <=> Sphingosine + Orthophosphate (R06521, EC 3.1.3.4). Catalysed by phospholipid phosphatase: ppap2d, 109517454, 109520568, 109527461, 109527489, plpp1a, plpp3, plpp2b; sphingosine-1-phosphate phosphatase 1: 109520744, 109524863; sphingosine-1-phosphate phosphotase 2: sgpp2.
  Sphingosine <=> Psychosine. Psychosine + H2O <=> D-Galactose + Sphingosine (R13179, EC 3.2.1.46). Catalysed by galactosylceramidase: galcb (109522741).
  N-Acylsphingosine <=> Glucosylceramide. Glucosylceramide + H2O <=> D-Glucose + N-Acylsphingosine (R01498, EC 3.2.1.45). Catalysed by glucosylceramidase: gba1 (109521013); non-lysosomal glucosylceramidase: gba2 (109508388).
  N-Acylsphingosine <=> Sphingomyelin. Sphingomyelin + H2O <=> N-Acylsphingosine + Choline phosphate (R02541, EC 3.1.4.12). Catalysed by sphingomyelin phosphodiesterase: smpd1 (109517822); sphingomyelin phosphodiesterase 2: smpd2b (109507912); sphingomyelin phosphodiesterase 3: smpd3 (109520778), smpd5 (109525682); sphingomyelin phosphodiesterase 4: smpd4 (109522242); ectonucleotide pyrophosphatase/phosphodiesterase family member 7: 109512249, 109513263, 109513264, enpp7 (109527698).
  N-Acylsphingosine <=> Galactosylceramide. Galactosylceramide + H2O <=> D-Galactose + N-Acylsphingosine (R03617, EC 3.2.1.46). Catalysed by galactosylceramidase: galcb.
  Galactosylceramide <=> GM4. Galactosylceramide + N-Acetylneuraminate <=> GM4 + H2O (R04018, EC 3.2.1.18). Catalysed by sialidase-1: neu1 (109516355); sialidase-2/3/4: 109517835, neu4 (109526340).
  Galactosylceramide <=> Sulfatide. Sulfatide + H2O <=> Galactosylceramide + Sulfate (R04856, EC 3.1.6.8). Catalysed by arylsulfatase A: arsa (109507652).
  N-Acylsphingosine <=> Ceramide 1-phosphate. Ceramide 1-phosphate + H2O <=> N-Acylsphingosine + Orthophosphate (R06522, EC 3.1.3.4). Catalysed by phospholipid phosphatase: ppap2d, 109517454, 109520568, 109527461, 109527489, plpp1a, plpp3, plpp2b; sphingosine-1-phosphate phosphatase 1: 109520744, 109524863; sphingosine-1-phosphate phosphotase 2: sgpp2.
  N-Acylsphingosine <=> Sphingomyelin. N-Acylsphingosine + Phosphatidylcholine <=> Sphingomyelin + 1,2-Diacyl-sn-glycerol (R08969, EC 2.7.8.27). Catalysed by sphingomyelin synthase / ceramide phosphoethanolamine synthase / phosphatidylethanolamine phospholipase C: 109508334, sgms2a (109511073), sgms1 (109528787).
  S-(Hydroxymethyl)glutathione <=> S-Formylglutathione. S-(Hydroxymethyl)glutathione + NAD+ <=> S-Formylglutathione + NADH + H+ (R06983, EC 1.1.1.284). Catalysed by S-(hydroxymethyl)glutathione dehydrogenase / alcohol dehydrogenase: 109522860, 109524414.
  S-Formylglutathione <=> Formate. S-Formylglutathione + H2O <=> Formate + Glutathione (R00527, EC 3.1.2.12). Catalysed by S-formylglutathione hydrolase: esd (109517045).
  (GlcNAc)2 (Man)5 (Asn)1 <=> (GlcNAc)3 (Man)5 (Asn)1. UDP-N-acetyl-D-glucosamine + G00012 <=> UDP + G00013 (R05983, EC 2.4.1.101). Catalysed by alpha-1,3-mannosyl-glycoprotein beta-1,2-N-acetylglucosaminyltransferase: mgat1a (109521014), mgat1b (109528061).
  (GalNAc)2 (GlcA)1 (S)2 <=> DWA-2. G12336 + H2O <=> DWA-2 + N-Acetylgalactosamine 4-sulfate (R07825, EC 3.2.1.35). Catalysed by hyaluronoglucosaminidase: 109511826, hyal4, spam1.
  Molybdoenzyme molybdenum cofactor <=> Thio-molybdenum cofactor. Molybdoenzyme molybdenum cofactor + L-Cysteine + Reduced acceptor + H+ <=> Thio-molybdenum cofactor + L-Alanine + H2O + Acceptor (R11583, EC 2.8.1.9). Catalysed by molybdenum cofactor sulfurtransferase: mocos (109523029).
  Dopamine <=> 3,4-Dihydroxyphenylacetaldehyde. Dopamine + H2O + Oxygen <=> 3,4-Dihydroxyphenylacetaldehyde + Ammonia + Hydrogen peroxide (R04300, EC 1.4.3.21, 1.4.3.4). Catalysed by monoamine oxidase: maoa; primary-amine oxidase: aoc2.
  Dopamine <=> 3-Methoxytyramine. S-Adenosyl-L-methionine + Dopamine <=> S-Adenosyl-L-homocysteine + 3-Methoxytyramine (R04301, EC 2.1.1.6). Catalysed by catechol O-methyltransferase: tomt (109525532), 109526256.
  3-Methoxytyramine <=> 3-Methoxy-4-hydroxyphenylacetaldehyde. 3-Methoxytyramine + H2O + Oxygen <=> 3-Methoxy-4-hydroxyphenylacetaldehyde + Hydrogen peroxide + Ammonia (R04890, EC 1.4.3.4). Catalysed by monoamine oxidase: maoa.
  3-Methoxy-4-hydroxyphenylacetaldehyde <=> Homovanillate. 3-Methoxy-4-hydroxyphenylacetaldehyde + NAD+ + H2O <=> Homovanillate + NADH + H+ (R04888, EC 1.2.1.5). Catalysed by aldehyde dehydrogenase (NAD(P)+): aldh3b4.
  Homovanillate <=> 3,4-Dihydroxyphenylacetate. S-Adenosyl-L-methionine + 3,4-Dihydroxyphenylacetate <=> S-Adenosyl-L-homocysteine + Homovanillate (R03304, EC 2.1.1.6). Catalysed by catechol O-methyltransferase: tomt, 109526256.
  3-Methoxy-4-hydroxyphenylacetaldehyde <=> Homovanillate. 3-Methoxy-4-hydroxyphenylacetaldehyde + NADP+ + H2O <=> Homovanillate + NADPH + H+ (R04889, EC 1.2.1.5). Catalysed by aldehyde dehydrogenase (NAD(P)+): aldh3b4.
  gamma-L-Glutamyl-L-cysteine <=> 5-Oxoproline + L-Cysteine (R02743, EC 4.3.2.9). Catalysed by gamma-glutamylcyclotransferase: 109516380, ggctb (109521920).
  5-Oxoproline <=> L-Glutamate. ATP + 5-Oxoproline + 2 H2O <=> ADP + Orthophosphate + L-Glutamate (R00251, EC 3.5.2.9). Catalysed by 5-oxoprolinase (ATP-hydrolysing): oplah (109512003).
  Propanoate <=> Propanoyl-CoA. ATP + Propanoate + CoA <=> AMP + Diphosphate + Propanoyl-CoA (R00925, EC 6.2.1.1, 6.2.1.17). Catalysed by acetyl-CoA synthetase: acss1, acss2; propionyl-CoA synthetase: acss3 (109530087).
  D-Tagatose 6-phosphate <=> D-Tagatose 1,6-bisphosphate. D-Tagatose 6-phosphate + ATP <=> D-Tagatose 1,6-bisphosphate + ADP (R03236, EC 2.7.1.11). Catalysed by 6-phosphofructokinase 1: 109512656, 109518922, pfkmb, 109522757, pfkla.
  D-Tagatose 6-phosphate <=> D-Tagatose 1,6-bisphosphate. CTP + D-Tagatose 6-phosphate <=> CDP + D-Tagatose 1,6-bisphosphate (R03237, EC 2.7.1.11). Catalysed by 6-phosphofructokinase 1: 109512656, 109518922, pfkmb, 109522757, pfkla.
  D-Tagatose 6-phosphate <=> D-Tagatose 1,6-bisphosphate. UTP + D-Tagatose 6-phosphate <=> UDP + D-Tagatose 1,6-bisphosphate (R03238, EC 2.7.1.11). Catalysed by 6-phosphofructokinase 1: 109512656, 109518922, pfkmb, 109522757, pfkla.
  D-Tagatose 6-phosphate <=> D-Tagatose 1,6-bisphosphate. ITP + D-Tagatose 6-phosphate <=> IDP + D-Tagatose 1,6-bisphosphate (R03239, EC 2.7.1.11). Catalysed by 6-phosphofructokinase 1: 109512656, 109518922, pfkmb, 109522757, pfkla.
  D-myo-Inositol 1,4,5-trisphosphate <=> 1D-myo-Inositol 1,4-bisphosphate. D-myo-Inositol 1,4,5-trisphosphate + H2O <=> 1D-myo-Inositol 1,4-bisphosphate + Orthophosphate (R03394, EC 3.1.3.56). Catalysed by inositol polyphosphate 5-phosphatase INPP5A: inpp5a, inpp5l.
  1D-myo-Inositol 1,4-bisphosphate <=> myo-Inositol 4-phosphate. 1D-myo-Inositol 1,4-bisphosphate + H2O <=> myo-Inositol 4-phosphate + Orthophosphate (R03393, EC 3.1.3.57). Catalysed by inositol polyphosphate 1-phosphatase: inpp1.
  myo-Inositol 4-phosphate <=> myo-Inositol. myo-Inositol 4-phosphate + H2O <=> myo-Inositol + Orthophosphate (R01186, EC 3.1.3.25). Catalysed by myo-inositol-1(or 4)-monophosphatase: 109518879.
  D-myo-Inositol 1,4,5-trisphosphate <=> 1D-myo-Inositol 1,3,4,5-tetrakisphosphate. 1D-myo-Inositol 1,3,4,5-tetrakisphosphate + H2O <=> D-myo-Inositol 1,4,5-trisphosphate + Orthophosphate (R03434, EC 3.1.3.62). Catalysed by multiple inositol-polyphosphate phosphatase / 2,3-bisphosphoglycerate 3-phosphatase: minpp1b, 109528786.
  1D-myo-Inositol 1,3,4,5-tetrakisphosphate <=> 1D-myo-Inositol 1,3,4-trisphosphate. ATP + 1D-myo-Inositol 1,3,4-trisphosphate <=> ADP + 1D-myo-Inositol 1,3,4,5-tetrakisphosphate (R03428, EC 2.7.1.159). Catalysed by inositol-1,3,4-trisphosphate 5/6-kinase / inositol-tetrakisphosphate 1-kinase: 109510866, itpk1b.
  D-myo-Inositol 1,4,5-trisphosphate <=> 1D-myo-Inositol 1,4,5,6-tetrakisphosphate. ATP + D-myo-Inositol 1,4,5-trisphosphate <=> ADP + 1D-myo-Inositol 1,4,5,6-tetrakisphosphate (R05800, EC 2.7.1.151). Catalysed by inositol-polyphosphate multikinase: ipmkb.
  1D-myo-Inositol 1,4,5,6-tetrakisphosphate <=> 1D-myo-Inositol 1,3,4,5,6-pentakisphosphate. ATP + 1D-myo-Inositol 1,4,5,6-tetrakisphosphate <=> ADP + 1D-myo-Inositol 1,3,4,5,6-pentakisphosphate (R05801, EC 2.7.1.151). Catalysed by inositol-polyphosphate multikinase: ipmkb.
  Putrescine <=> 4-Aminobutyraldehyde. Putrescine + Oxygen + H2O <=> 4-Aminobutyraldehyde + Ammonia + Hydrogen peroxide (R01151, EC 1.4.3.22). Catalysed by diamine oxidase: aoc1.
  4-Aminobutyraldehyde <=> 4-Aminobutanoate. 4-Aminobutyraldehyde + NADP+ + H2O <=> 4-Aminobutanoate + NADPH + H+ (R01986, EC 1.2.1.3). Catalysed by aldehyde dehydrogenase (NAD+): 109510584, aldh2, aldh16a1, aldh3a2b; aldehyde dehydrogenase family 9 member A1: aldh9a1a.1, aldh9a1b; aldehyde dehydrogenase family 7 member A1: aldh7a1.
  4-Aminobutyraldehyde <=> 4-Aminobutanoate. 4-Aminobutyraldehyde + NAD+ + H2O <=> 4-Aminobutanoate + NADH + H+ (R02549, EC 1.2.1.3). Catalysed by aldehyde dehydrogenase (NAD+): 109510584, aldh2, aldh16a1, aldh3a2b; aldehyde dehydrogenase family 9 member A1: aldh9a1a.1, aldh9a1b; aldehyde dehydrogenase family 7 member A1: aldh7a1.
  N-Methylputrescine <=> 1-Methylpyrrolinium. N-Methylputrescine + Oxygen + H+ <=> 1-Methylpyrrolinium + Hydrogen peroxide + Ammonia (R04027, EC 1.4.3.21). Catalysed by primary-amine oxidase: aoc2.
  Spermidine <=> Spermine. S-Adenosylmethioninamine + Spermidine <=> 5'-Methylthioadenosine + Spermine (R02869, EC 2.5.1.22). Catalysed by spermine synthase: sms (109517965).
  5-Hydroxy-L-tryptophan <=> 5-Hydroxy-N-formylkynurenine. 5-Hydroxy-L-tryptophan + Oxygen <=> 5-Hydroxy-N-formylkynurenine (R02702, EC 1.13.11.52). Catalysed by indoleamine 2,3-dioxygenase: ido1.
  5-Hydroxy-N-formylkynurenine <=> 5-Hydroxykynurenine. 5-Hydroxy-N-formylkynurenine + H2O <=> 5-Hydroxykynurenine + Formate (R04911, EC 3.5.1.9). Catalysed by arylformamidase: afmid.
  L-Noradrenaline <=> 3,4-Dihydroxymandelaldehyde. L-Noradrenaline + H2O + Oxygen <=> 3,4-Dihydroxymandelaldehyde + Ammonia + Hydrogen peroxide (R02532, EC 1.4.3.4). Catalysed by monoamine oxidase: maoa.
  3,4-Dihydroxymandelaldehyde <=> L-Adrenaline. L-Adrenaline + H2O + Oxygen <=> 3,4-Dihydroxymandelaldehyde + Methylamine + Hydrogen peroxide (R02919, EC 1.4.3.4). Catalysed by monoamine oxidase: maoa.
  L-Adrenaline <=> L-Metanephrine. S-Adenosyl-L-methionine + L-Adrenaline <=> S-Adenosyl-L-homocysteine + L-Metanephrine (R02920, EC 2.1.1.6). Catalysed by catechol O-methyltransferase: tomt, 109526256.
  L-Metanephrine <=> 3-Methoxy-4-hydroxyphenylglycolaldehyde. L-Metanephrine + H2O + Oxygen <=> 3-Methoxy-4-hydroxyphenylglycolaldehyde + Hydrogen peroxide + Methylamine (R04894, EC 1.4.3.4). Catalysed by monoamine oxidase: maoa.
  3-Methoxy-4-hydroxyphenylglycolaldehyde <=> 3-Methoxy-4-hydroxymandelate. 3-Methoxy-4-hydroxyphenylglycolaldehyde + NAD+ + H2O <=> 3-Methoxy-4-hydroxymandelate + NADH + H+ (R04891, EC 1.2.1.5). Catalysed by aldehyde dehydrogenase (NAD(P)+): aldh3b4.
  3-Methoxy-4-hydroxyphenylglycolaldehyde <=> 3-Methoxy-4-hydroxymandelate. 3-Methoxy-4-hydroxyphenylglycolaldehyde + NADP+ + H2O <=> 3-Methoxy-4-hydroxymandelate + NADPH + H+ (R04892, EC 1.2.1.5). Catalysed by aldehyde dehydrogenase (NAD(P)+): aldh3b4.
  3,4-Dihydroxymandelaldehyde <=> 3,4-Dihydroxyphenylethyleneglycol. 3,4-Dihydroxyphenylethyleneglycol + NAD+ <=> 3,4-Dihydroxymandelaldehyde + NADH + H+ (R04880, EC 1.1.1.1). Catalysed by S-(hydroxymethyl)glutathione dehydrogenase / alcohol dehydrogenase: 109522860, 109524414.
  3,4-Dihydroxyphenylethyleneglycol <=> 3-Methoxy-4-hydroxyphenylethyleneglycol. S-Adenosyl-L-methionine + 3,4-Dihydroxyphenylethyleneglycol <=> S-Adenosyl-L-homocysteine + 3-Methoxy-4-hydroxyphenylethyleneglycol (R04881, EC 2.1.1.6). Catalysed by catechol O-methyltransferase: tomt, 109526256.
  3,4-Dihydroxymandelaldehyde <=> 3,4-Dihydroxymandelate. 3,4-Dihydroxymandelaldehyde + NAD+ + H2O <=> 3,4-Dihydroxymandelate + NADH + H+ (R04882, EC 1.2.1.5). Catalysed by aldehyde dehydrogenase (NAD(P)+): aldh3b4.
  3,4-Dihydroxymandelate <=> 3-Methoxy-4-hydroxymandelate. S-Adenosyl-L-methionine + 3,4-Dihydroxymandelate <=> S-Adenosyl-L-homocysteine + 3-Methoxy-4-hydroxymandelate (R04887, EC 2.1.1.6). Catalysed by catechol O-methyltransferase: tomt, 109526256.
  3,4-Dihydroxymandelaldehyde <=> 3,4-Dihydroxymandelate. 3,4-Dihydroxymandelaldehyde + NADP+ + H2O <=> 3,4-Dihydroxymandelate + NADPH + H+ (R04883, EC 1.2.1.5). Catalysed by aldehyde dehydrogenase (NAD(P)+): aldh3b4.
  L-Noradrenaline <=> L-Normetanephrine. S-Adenosyl-L-methionine + L-Noradrenaline <=> S-Adenosyl-L-homocysteine + L-Normetanephrine (R02534, EC 2.1.1.6). Catalysed by catechol O-methyltransferase: tomt, 109526256.
  L-Normetanephrine <=> 3-Methoxy-4-hydroxyphenylglycolaldehyde. L-Normetanephrine + H2O + Oxygen <=> 3-Methoxy-4-hydroxyphenylglycolaldehyde + Ammonia + Hydrogen peroxide (R04893, EC 1.4.3.4). Catalysed by monoamine oxidase: maoa.
  L-Glutamate 5-semialdehyde <=> L-Glutamate. L-Glutamate 5-semialdehyde + NAD+ + H2O <=> L-Glutamate + NADH + H+ (R00245, EC 1.2.1.88). Catalysed by 1-pyrroline-5-carboxylate dehydrogenase: aldh4a1.
  3'-Phosphoadenylyl sulfate <=> Adenylyl sulfate. 3'-Phosphoadenylyl sulfate + H2O <=> Adenylyl sulfate + Orthophosphate (R00508, EC 3.1.3.7). Catalysed by 3'(2'), 5'-bisphosphate nucleotidase: bpnt1 (109520388); Golgi-resident PAP phosphatase: bpnt2 (109515484).
  D-Galactose <=> Galactitol. D-Galactose + NADH + H+ <=> Galactitol + NAD+ (R01093, EC 1.1.1.21). Catalysed by aldehyde reductase: akr1b1.2.
  D-Galactose <=> Galactitol. D-Galactose + NADPH + H+ <=> Galactitol + NADP+ (R01095, EC 1.1.1.21). Catalysed by aldehyde reductase: akr1b1.2.
  UDP-alpha-D-galactose <=> Lactose. UDP-alpha-D-galactose + D-Glucose <=> UDP + Lactose (R00503, EC 2.4.1.22). Catalysed by beta-1,4-galactosyltransferase 1: b4galt1l; beta-1,4-galactosyltransferase 2: b4galt2.
  Lactose <=> alpha-D-Glucose + D-Galactose. Lactose + H2O <=> alpha-D-Glucose + D-Galactose (R01678, EC 3.2.1.108, 3.2.1.23). Catalysed by lactase-phlorizin hydrolase: lct (109515508); beta-galactosidase: glb1.
  Raffinose <=> Sucrose. Raffinose + H2O <=> D-Galactose + Sucrose (R01103, EC 3.2.1.22). Catalysed by alpha-galactosidase: gla (109515848).
  Melibiose <=> D-Glucose. Melibiose + H2O <=> D-Galactose + D-Glucose (R01101, EC 3.2.1.22). Catalysed by alpha-galactosidase: gla.
  D-Gal alpha 1->6D-Gal alpha 1->6D-Glucose <=> D-Galactose. D-Gal alpha 1->6D-Gal alpha 1->6D-Glucose + H2O <=> D-Galactose + Melibiose (R05549, EC 3.2.1.22). Catalysed by alpha-galactosidase: gla.
  Raffinose <=> Stachyose. Stachyose + H2O <=> Raffinose + D-Galactose (R03634, EC 3.2.1.22). Catalysed by alpha-galactosidase: gla.
  1-Alkyl-2-acylglycerol <=> 1-Alkyl-2-acylglycerophosphoethanolamine. CDP-ethanolamine + 1-Alkyl-2-acylglycerol <=> CMP + 1-Alkyl-2-acylglycerophosphoethanolamine (R06364, EC 2.7.8.1). Catalysed by ethanolaminephosphotransferase: selenoi; choline/ethanolamine phosphotransferase: cept1b.
  sn-Glycerol 3-phosphate <=> Glycerone phosphate. sn-Glycerol 3-phosphate + NAD+ <=> Glycerone phosphate + NADH + H+ (R00842, EC 1.1.1.8). Catalysed by glycerol-3-phosphate dehydrogenase (NAD+): gpd1l (109521919).
  sn-Glycerol 3-phosphate <=> Glycerol. ATP + Glycerol <=> ADP + sn-Glycerol 3-phosphate (R00847, EC 2.7.1.30). Catalysed by glycerol kinase: gk (109528402), 109528955.
  sn-Glycerol 3-phosphate <=> Glycerone phosphate. sn-Glycerol 3-phosphate + FAD <=> Glycerone phosphate + FADH2 (R00848, EC 1.1.5.3). Catalysed by glycerol-3-phosphate dehydrogenase: gpd2 (109528375).
  Acylglycerone phosphate <=> O-Alkylglycerone phosphate. Acylglycerone phosphate + Long-chain alcohol <=> O-Alkylglycerone phosphate + Long-chain acid anion (R04311, EC 2.5.1.26). Catalysed by alkyldihydroxyacetonephosphate synthase: agps (109507896).
  1-Alkyl-2-acetyl-sn-glycerol <=> 2-Acetyl-1-alkyl-sn-glycero-3-phosphocholine. CDP-choline + 1-Alkyl-2-acetyl-sn-glycerol <=> CMP + 2-Acetyl-1-alkyl-sn-glycero-3-phosphocholine (R04321, EC 2.7.8.2). Catalysed by diacylglycerol cholinephosphotransferase: chpt1; choline/ethanolamine phosphotransferase: cept1b.
  2-Acetyl-1-alkyl-sn-glycero-3-phosphocholine <=> 1-Organyl-2-lyso-sn-glycero-3-phosphocholine. Acetyl-CoA + 1-Organyl-2-lyso-sn-glycero-3-phosphocholine <=> CoA + 2-Acetyl-1-alkyl-sn-glycero-3-phosphocholine (R03437, EC 2.3.1.67). Catalysed by lysophosphatidylcholine acyltransferase / lyso-PAF acetyltransferase: lpcat2 (109513921); lysophospholipid acyltransferase: lpcat4 (109516524).
  1-Organyl-2-lyso-sn-glycero-3-phosphocholine <=> 1-Radyl-2-acyl-sn-glycero-3-phosphocholine. Acyl-CoA + 1-Organyl-2-lyso-sn-glycero-3-phosphocholine <=> CoA + 1-Radyl-2-acyl-sn-glycero-3-phosphocholine (R03438, EC 2.3.1.23). Catalysed by lysophosphatidylcholine acyltransferase / lyso-PAF acetyltransferase: lpcat2.
  1-Organyl-2-lyso-sn-glycero-3-phosphocholine <=> 1-Radyl-2-acyl-sn-glycero-3-phosphocholine. 1-Radyl-2-acyl-sn-glycero-3-phosphocholine + H2O <=> 1-Organyl-2-lyso-sn-glycero-3-phosphocholine + Carboxylate (R07387, EC 3.1.1.4). Catalysed by phospholipase B1, membrane-associated: 109517215; cytosolic phospholipase A2: 109523190; calcium-independent phospholipase A2: pla2g6.
  2-Acetyl-1-alkyl-sn-glycero-3-phosphocholine <=> 1-Organyl-2-lyso-sn-glycero-3-phosphocholine. 2-Acetyl-1-alkyl-sn-glycero-3-phosphocholine + H2O <=> 1-Organyl-2-lyso-sn-glycero-3-phosphocholine + Acetate (R04452, EC 3.1.1.47). Catalysed by platelet-activating factor acetylhydrolase: pla2g7 (109508162); platelet-activating factor acetylhydrolase IB subunit alpha: pafah1b1 (109525405), 109531964; platelet-activating factor acetylhydrolase IB subunit beta/gamma: pafah1b2 (109512393), pafah1b3 (109531646).
  1,2-Diacyl-sn-glycerol <=> Phosphatidate. ATP + 1,2-Diacyl-sn-glycerol <=> ADP + Phosphatidate (R02240, EC 2.7.1.107). Catalysed by diacylglycerol kinase (ATP): 109514491, dgkz (109514751), 109516573, dgkq (109516660).
  N-Acetyl-D-glucosamine 6-phosphate <=> D-Glucosamine 6-phosphate. N-Acetyl-D-glucosamine 6-phosphate + H2O <=> D-Glucosamine 6-phosphate + Acetate (R02059, EC 3.5.1.25). Catalysed by N-acetylglucosamine-6-phosphate deacetylase: amdhd2 (109513837).
  cis-4-Hydroxy-D-proline <=> 1-Pyrroline-4-hydroxy-2-carboxylate. cis-4-Hydroxy-D-proline + Oxygen <=> 1-Pyrroline-4-hydroxy-2-carboxylate + Hydrogen peroxide (R04221, EC 1.4.3.3). Catalysed by D-amino-acid oxidase: dao.2.
